new_model_v2 (LewisLabUCSD/celegans_reconciliation): N-glycan biosynthesis
Organism: an organism or community that the file does not name
47 reactions and 30 genes.

- H2O + (alpha-D-Glucosyl)3-(alpha-D-mannosyl)8-beta-D-mannosyl-diacetylchitobiosyl-L-asparagine (protein) => glc2Man9GlcNac2Asn + Beta-D-glucose in the mitochondrion. mannosyl-oligosaccharide glucosidase (EC 3.2.1.106), encoded by F13H10.4. proteins: MONOMER909-1970
- H2O + (alpha-D-Glucosyl)3-(alpha-D-mannosyl)8-beta-D-mannosyl-diacetylchitobiosyl-L-asparagine (protein) => glc2Man9GlcNac2Asn + Beta-D-glucose in the nucleus. mannosyl-oligosaccharide glucosidase (EC 3.2.1.106), encoded by F13H10.4. proteins: MONOMER909-1970
- MGn + UDP-N-acetyl-D-glucosamine => GnGn + H+ + UDP in the cytosol. RXN909_313_c (EC 2.4.1.143), encoded by C03E10.4. proteins: C03E10.4
- GDP-D-mannose + N,N'-Diacetylchitobiosyldiphosphodolichol => H+ + GDP + mannosyl-(N-acetylglucosaminyl)2-diphosphodolichol in the mitochondrion. chitobiosyldiphosphodolichol β-mannosyltransferase (EC 2.4.1.142), encoded by T26A5.4. proteins: T26A5.4
- GDP-D-mannose + mannosyl-(N-acetylglucosaminyl)2-diphosphodolichol => H+ + GDP + (mannosyl)2-(N-acetylglucosaminyl)2-diphosphodolichol in the mitochondrion. GDP-Man:Man1GlcNAc2-PP-Dol α-1,3-mannosyltransferase (EC 2.4.1.132), encoded by F09E5.2. proteins: F09E5.2
- GDP-D-mannose + (mannosyl)2-(N-acetylglucosaminyl)2-diphosphodolichol => H+ + GDP + (mannosyl)3-(N-acetylglucosaminyl)2-diphosphodolichol in the mitochondrion. GDP-Man:Man2GlcNAc2-PP-Dol α-1,6-mannosyltransferase (EC 2.4.1.257), encoded by F09E5.2. proteins: F09E5.2
- man5 + UDP-N-acetyl-D-glucosamine => man5Gn + H+ + UDP in the nucleus. RXN909_291_n (EC 2.3.1.101), encoded by M01F1.1. proteins: M01F1.1
- GDP-D-mannose + Dolichol phosphate => GDP + Dolichyl phosphate D-mannose in the nucleus. dolichyl-phosphate β-D-mannosyltransferase (EC 2.4.1.83), encoded by Y66H1A.2. proteins: Y66H1A.2
- GDP-D-mannose + lipid-linked oligosaccharide => Man(2)GlcNAc(2)-PP-Dol + lipid-linked -alpha(1 -3)-D-mannosyl-D-mannose-oligosaccharide in the mitochondrion. Glycolipid 3-α-mannosyltransferase (EC 2.4.1.132), encoded by F09E5.2. proteins: F09E5.2
- GDP-D-mannose + Man(2)GlcNAc(2)-PP-Dol => Man(3)GlcNAc(2)-PP-Dol + GDP in the mitochondrion. RXN3O_378_m (EC 2.4.1.-), encoded by F09E5.2. proteins: F09E5.2
- GDP-D-mannose + lipid-linked oligosaccharide => Man(2)GlcNAc(2)-PP-Dol + lipid-linked -alpha(1 -3)-D-mannosyl-D-mannose-oligosaccharide in the cytosol. Glycolipid 3-α-mannosyltransferase (EC 2.4.1.132), encoded by F09E5.2. proteins: F09E5.2
- GDP-D-mannose + Man(2)GlcNAc(2)-PP-Dol => Man(3)GlcNAc(2)-PP-Dol + GDP in the cytosol. RXN3O_378_c (EC 2.4.1.-), encoded by F09E5.2. proteins: F09E5.2
- GDP-D-mannose + Man(3)GlcNAc(2)-PP-Dol => Man(4)GlcNAc(2)-PP-Dol + GDP in the cytosol. RXN3O_379_c (EC 2.4.1.-), encoded by B0361.8. proteins: B0361.8
- GDP-D-mannose + Man(4)GlcNAc(2)-PP-Dol => Man(5)GlcNAc(2)-PP-Dol + GDP in the cytosol. Glycolipid 2-α-mannosyltransferase (EC 2.4.1.131), encoded by B0361.8. proteins: B0361.8
- Man(5)GlcNAc(2)-PP-Dol + Dolichyl phosphate D-mannose => Man(6)GlcNAc(2)-PP-Dol + Dolichol phosphate in the cytosol. RXN3O_291_c (EC 2.4.1.130), encoded by K09E4.2. proteins: K09E4.2
- Man(6)GlcNAc(2)-PP-Dol + Dolichyl phosphate D-mannose => Man(7)GlcNAc(2)-PP-Dol + Dolichol phosphate in the cytosol. RXN3O_3_c (EC 2.4.1.130), encoded by C14A4.3. proteins: C14A4.3
- Man(7)GlcNAc(2)-PP-Dol + Dolichyl phosphate D-mannose => Man(8)GlcNAc(2)-PP-Dol + Dolichol phosphate in the cytosol. RXN3O_11_c (EC 2.4.1.130), encoded by ZC513.5. proteins: ZC513.5
- UDPglucose + Dolichol phosphate => UDP + dolichyl -beta-D-glucosyl phosphate in the cytosol. dolichyl-phosphate β-glucosyltransferase (EC 2.4.1.117), encoded by H43I07.3. proteins: H43I07.3
- Glc(2)Man(9)GlcNac(2)-PP-Dol + dolichyl -beta-D-glucosyl phosphate => Glc(3)Man(9)GlcNAc(2)-PP-Dol + Dolichol phosphate in the cytosol. RXN3O_413_c (EC 2.4.1.-), encoded by T24D1.4. proteins: T24D1.4
- Glc(3)Man(9)GlcNAc(2)-PP-Dol + [protein]-L-asparagine <=> H+ + Dolichol phosphate + (alpha-D-Glucosyl)3-(alpha-D-mannosyl)8-beta-D-mannosyl-diacetylchitobiosyl-L-asparagine (protein) in the cytosol. Dolichyl-diphosphooligosaccharide--protein glycosyltransferase (EC 2.4.99.18), encoded by (T12A2.2) or (T22D1.4 and T09A5.11 and F57B10.10 and ZK686.3). proteins: T12A2.2, T22D1.4, T09A5.11, MONOMER909-2, ZK686.3
- GDP-D-mannose + Dolichol phosphate => GDP + Dolichyl phosphate D-mannose in the cytosol. dolichyl-phosphate β-D-mannosyltransferase (EC 2.4.1.83), encoded by (F28D1.11) or (Y66H1A.2). proteins: F28D1.11, Y66H1A.2
- Man(8)GlcNAc(2)-PP-Dol + Dolichyl phosphate D-mannose => Man(9)GlcNAc(2)-PP-Dol + Dolichol phosphate in the cytosol. RXN3O_259_c (EC 2.4.1.130), encoded by C14A4.3. proteins: C14A4.3
- Man(9)GlcNAc(2)-PP-Dol + dolichyl -beta-D-glucosyl phosphate => Glc(1)Man(9)GlcNAc(2)-PP-Dol + Dolichol phosphate in the cytosol. RXN3O_411_c (EC 2.4.1.-), encoded by C08B11.8. proteins: C08B11.8
- Glc(1)Man(9)GlcNAc(2)-PP-Dol + dolichyl -beta-D-glucosyl phosphate => Glc(2)Man(9)GlcNac(2)-PP-Dol + Dolichol phosphate in the cytosol. RXN3O_412_c (EC 2.4.1.-), encoded by C08H9.3. proteins: MONOMER909-3448
- UDP-N-acetyl-D-glucosamine + Dolichol phosphate => UMP + N-Acetyl-D-glucosaminyldiphosphodolichol in the cytosol. UDP-N-acetylglucosamine—dolichyl-phosphate                        N-acetylglucosaminephosphotransferase (EC 2.7.8.15), encoded by Y60A3A.14. proteins: Y60A3A.14
- UDP-N-acetyl-D-glucosamine + N-Acetyl-D-glucosaminyldiphosphodolichol => H+ + UDP + N,N'-Diacetylchitobiosyldiphosphodolichol in the cytosol. N-acetylglucosaminyldiphosphodolichol                        N-acetylglucosaminyltransferase (EC 2.4.1.141), encoded by hpo-17. proteins: R10D12.12
- GDP-D-mannose + N,N'-Diacetylchitobiosyldiphosphodolichol => H+ + GDP + mannosyl-(N-acetylglucosaminyl)2-diphosphodolichol in the cytosol. chitobiosyldiphosphodolichol β-mannosyltransferase (EC 2.4.1.142), encoded by T26A5.4. proteins: T26A5.4
- GDP-D-mannose + mannosyl-(N-acetylglucosaminyl)2-diphosphodolichol => H+ + GDP + (mannosyl)2-(N-acetylglucosaminyl)2-diphosphodolichol in the cytosol. GDP-Man:Man1GlcNAc2-PP-Dol α-1,3-mannosyltransferase (EC 2.4.1.132), encoded by F09E5.2. proteins: F09E5.2
- GDP-D-mannose + (mannosyl)2-(N-acetylglucosaminyl)2-diphosphodolichol => H+ + GDP + (mannosyl)3-(N-acetylglucosaminyl)2-diphosphodolichol in the cytosol. GDP-Man:Man2GlcNAc2-PP-Dol α-1,6-mannosyltransferase (EC 2.4.1.257), encoded by F09E5.2. proteins: F09E5.2
- GDP-D-mannose + (mannosyl)3-(N-acetylglucosaminyl)2-diphosphodolichol => 2 H+ + 2 GDP + (mannosyl)5-(N-acetylglucosaminyl)2-diphosphodolichol in the cytosol. GDP-Man:Man3GlcNAc2-PP-Dol α-1,2-mannosyltransferase (EC 2.4.1.131), encoded by B0361.8. proteins: B0361.8
- Dolichyl phosphate D-mannose + (mannosyl)5-(N-acetylglucosaminyl)2-diphosphodolichol => H+ + Dolichol phosphate + (mannosyl)6-(N-acetylglucosaminyl)2-diphosphodolichol in the cytosol. Dol-P-Man:Man5GlcNAc2                       -PP-Dol α-1,3-mannosyltransferase (EC 2.4.1.258), no gene assigned.
- Dolichyl phosphate D-mannose + (mannosyl)6-(N-acetylglucosaminyl)2-diphosphodolichol => H+ + Dolichol phosphate + (mannosyl)7-(N-acetylglucosaminyl)2-diphosphodolichol in the cytosol. Dol-P-Man:Man6GlcNAc2                       -PP-Dol α-1,2-mannosyltransferase (EC 2.4.1.259), encoded by C14A4.3. proteins: C14A4.3
- Dolichyl phosphate D-mannose + (mannosyl)7-(N-acetylglucosaminyl)2-diphosphodolichol => H+ + Dolichol phosphate + (mannosyl)8-(N-acetylglucosaminyl)2-diphosphodolichol in the cytosol. Dol-P-Man:Man7GlcNAc2                       -PP-Dol α-1,6-mannosyltransferase (EC 2.4.1.260), encoded by ZC513.5. proteins: ZC513.5
- Dolichyl phosphate D-mannose + (mannosyl)8-(N-acetylglucosaminyl)2-diphosphodolichol => H+ + Dolichol phosphate + (mannosyl)9-(N-acetylglucosaminyl)2-diphosphodolichol in the cytosol. Dol-P-Man:Man8GlcNAc2                       -PP-Dol α-1,2-mannosyltransferase (EC 2.4.1.261), encoded by C14A4.3. proteins: C14A4.3
- (mannosyl)9-(N-acetylglucosaminyl)2-diphosphodolichol + dolichyl -beta-D-glucosyl phosphate => H+ + Dolichol phosphate + glucosyl-(mannosyl)9-(N-acetylglucosaminyl)2-diphosphodolichol in the cytosol. Dol-P-Glc:Man9GlcNAc2                       -PP-Dol α-1,3-glucosyltransferase (EC 2.4.1.267), encoded by C08B11.8. proteins: C08B11.8
- glucosyl-(mannosyl)9-(N-acetylglucosaminyl)2-diphosphodolichol + dolichyl -beta-D-glucosyl phosphate => H+ + Dolichol phosphate + (glucosyl)2(mannosyl)9-(N-acetylglucosaminyl)2-diphosphodolichol in the cytosol. Dol-P-Glc:Glc1Man9GlcNAc2-PP-Dol                        α-1,3-glucosyltransferase (EC 2.4.1.265), no gene assigned.
- dolichyl -beta-D-glucosyl phosphate + (glucosyl)2(mannosyl)9-(N-acetylglucosaminyl)2-diphosphodolichol => H+ + Dolichol phosphate + oligosaccharide-diphosphodolichol in the cytosol. Dol-P-Glc:Glc2Man9GlcNAc2-PP-Dolα-1,2-glucosyltransferase (EC 2.4.1.256), no gene assigned.
- GDP-D-mannose + mannosyl-(N-acetylglucosaminyl)2-diphosphodolichol => Man(2)GlcNAc(2)-PP-Dol + GDP in the cytosol. RXN909_341_c (EC 2.4.1.-), no gene assigned.
- H2O + (alpha-D-Glucosyl)3-(alpha-D-mannosyl)8-beta-D-mannosyl-diacetylchitobiosyl-L-asparagine (protein) => glc2Man9GlcNac2Asn + Beta-D-glucose in the cytosol. mannosyl-oligosaccharide glucosidase (EC 3.2.1.106), encoded by F13H10.4. proteins: MONOMER909-1970
- glc2Man9GlcNac2Asn + H2O => glc1Man9GlcNac2Asn + Beta-D-glucose in the cytosol. RXN909_282_c (EC 3.2.1.84), encoded by (F40F9.6) or (F52D1.1). proteins: MONOMER909-1374, F52D1.1
- glc1Man9GlcNac2Asn + H2O => man9GlcNac2Asn + Beta-D-glucose in the cytosol. RXN909_281_c (EC 3.2.1.84), encoded by (F52D1.1) or (F40F9.6). proteins: F52D1.1, MONOMER909-1374
- H2O + man9GlcNac2Asn => man8GlcNac2Asn + D-Mannose in the cytosol. RXN909_283_c (EC 3.2.1.113), encoded by (T03G11.4) or (ZC410.3) or (D2030.1). proteins: T03G11.4, ZC410.3, D2030.1
- man8GlcNac2Asn + H2O => man7GlcNac2Asn + D-Mannose in the cytosol. RXN909_284_c (EC 3.2.1.113), encoded by (T03G11.4) or (ZC410.3) or (D2030.1). proteins: T03G11.4, ZC410.3, D2030.1
- H2O + man7GlcNac2Asn => man6GlcNac2Asn + D-Mannose in the cytosol. RXN909_285_c (EC 3.2.1.113), encoded by (T03G11.4) or (ZC410.3) or (D2030.1). proteins: T03G11.4, ZC410.3, D2030.1
- man6GlcNac2Asn + H2O => man5 + D-Mannose in the cytosol. RXN909_286_c (EC 3.2.1.113), no gene assigned.
- 2 H2O + man5 => MM + 2 D-Mannose in the cytosol. mannosyl-oligosaccharide 1,3-1,6-α-mannosidase (EC 3.2.1.114), encoded by F58H1.1. proteins: MONOMER909-1268
- man5 + UDP-N-acetyl-D-glucosamine => man5Gn + H+ + UDP in the cytosol. RXN909_291_c (EC 2.3.1.101), encoded by (M01F1.1) or (F48E3.1) or (B0416.6). proteins: M01F1.1, F48E3.1, B0416.6